978 (emmaatlls/git_repository_emma): Methylglyoxal Metabolism
Organism: an organism or community that the file does not name
5 reactions and 11 genes.
The model file names no subsystems; reactions are grouped by the subsystem or pathway that their identifiers have in BiGG, VMH, KEGG or MetaCyc, so a group may be only a fragment of its pathway.

reaction | equation | compartment | EC | gene rule | PMID
Aminoacetone:oxygen oxidoreductase(deaminating)(flavin-containing) | Aminoacetone + H2O + O2 => Hydrogen peroxide + Methylglyoxal + Ammonium | cytosol | 1.4.3.21, 1.4.3.4, 1.4.3.6 | JMOCGI_01824 | -
Aldose reductase (methylglyoxal) | H+ + Methylglyoxal + NADPH => Acetol cytosol + NADP+ | cytosol | 1.1.1.- | JMOCGI_00185 or JMOCGI_00330 or JMOCGI_02227 or JMOCGI_02466 or JMOCGI_03267 or JMOCGI_03777 | -
Hydroxyacylglutathione hydrolase | H2O + (R)-S-Lactoylglutathione => Reduced glutathione + H+ + D-Lactate | cytosol | 3.1.2.6 | JMOCGI_00313 or JMOCGI_03032 or JMOCGI_04430 | -
Lacaldehyde reductase (R-propane-1,2-diol forming) | H+ + D-Lactaldehyde + NADH <=> (R)-Propane-1,2-diol + NAD+ | cytosol | 1.1.1.77 | - | -
Methylglyoxal synthase | Dihydroxyacetone phosphate => Methylglyoxal + Phosphate | cytosol | 4.2.3.3 | JMOCGI_02752 (can also be spontaneous) | -

Genes: JMOCGI_01824, JMOCGI_00185, JMOCGI_00330, JMOCGI_02227, JMOCGI_02466, JMOCGI_03267, JMOCGI_03777, JMOCGI_00313, JMOCGI_03032, JMOCGI_04430, JMOCGI_02752